A KEGG organism pathway
Organism: Streptococcus suis SS12 (serotype 1/2) (Prokaryotes > Bacteria > Bacilli > Streptococcus)
Genes are placed on KEGG's reference pathway by orthology. The organism may not use every step.

Reactions
  trans-3-Chloro-2-propene-1-ol => trans-3-Chloroallyl aldehyde. trans-3-Chloro-2-propene-1-ol + NAD+ <=> trans-3-Chloroallyl aldehyde + NADH + H+ (R05233, EC 1.1.1.1). Catalysed by acetaldehyde dehydrogenase / alcohol dehydrogenase: SSU12_0265; alcohol dehydrogenase, propanol-preferring: adhA (SSU12_0263).
  cis-3-Chloro-2-propene-1-ol => cis-3-Chloroallyl aldehyde. cis-3-Chloro-2-propene-1-ol + NAD+ <=> cis-3-Chloroallyl aldehyde + NADH + H+ (R05234, EC 1.1.1.1). Catalysed by acetaldehyde dehydrogenase / alcohol dehydrogenase: SSU12_0265; alcohol dehydrogenase, propanol-preferring: adhA.

The pathway described above: Chloroalkane and chloroalkene degradation - Streptococcus suis SS12 (serotype 1/2)
KEGG pathway suo00625
Class: Metabolism > Xenobiotics biodegradation and metabolism
